Cardiolipin Biosynthesis CL(i-12:0/i-22:0/i-18:0/a-15:0) (SMP0054511, PW055419)

Organism: Homo sapiens
Category: Disease

Steps:
1. NADH + Dihydroxyacetone phosphate + Hydrogen Ion => NAD + Glycerol 3-phosphate; enzyme: Glycerol-3-phosphate dehydrogenase [NAD(+)], cytoplasmic (GPD1)
2. Isododecanoyl-CoA + Glycerol 3-phosphate => Coenzyme A + LPA(i-12:0/0:0); enzyme: Glycerol-3-phosphate acyltransferase 1, mitochondrial (GPAM)
3. LPA(i-12:0/0:0) + Isodocosanoyl-CoA => Coenzyme A + PA(i-12:0/i-22:0); enzyme: 1-acyl-sn-glycerol-3-phosphate acyltransferase epsilon (AGPAT5)
4. PA(i-12:0/i-22:0) + Cytidine triphosphate => CDP-DG(i-12:0/i-22:0) + Pyrophosphate; enzyme: Phosphatidate cytidylyltransferase 2 (CDS2); EC 2.7.7.41
5. CDP-DG(i-12:0/i-22:0) + Glycerol 3-phosphate => Cytidine monophosphate + PGP(i-12:0/i-22:0); enzyme: CDP-diacylglycerol--glycerol-3-phosphate 3-phosphatidyltransferase, mitochondrial (PGS1); EC 2.7.8.5
6. Water + PGP(i-12:0/i-22:0) => PG(i-12:0/i-22:0) + Phosphate; enzyme: Phosphatidylglycerophosphatase and protein-tyrosine phosphatase 1 (PTPMT1)
7. CDP-DG(i-18:0/a-15:0) + PG(i-12:0/i-22:0) => Cytidine monophosphate + CL(i-12:0/i-22:0/i-18:0/a-15:0); enzyme: Cardiolipin synthase (CRLS1)

Linked pathways:
Glycolysis via Dihydroxyacetone phosphate

Proteins:
Phosphatidate cytidylyltransferase 2 (CDS2, O95674); Cardiolipin synthase (CRLS1, Q9UJA2); CDP-diacylglycerol--glycerol-3-phosphate 3-phosphatidyltransferase, mitochondrial (PGS1, Q32NB8); Glycerol-3-phosphate acyltransferase 1, mitochondrial (GPAM, Q9HCL2); Glycerol-3-phosphate dehydrogenase [NAD(+)], cytoplasmic (GPD1, P21695); Phosphatidylglycerophosphatase and protein-tyrosine phosphatase 1 (PTPMT1, Q8WUK0); 1-acyl-sn-glycerol-3-phosphate acyltransferase epsilon (AGPAT5, Q9NUQ2)

Metabolites:
CDP-DG(i-12:0/i-22:0); CDP-DG(i-18:0/a-15:0); CL(i-12:0/i-22:0/i-18:0/a-15:0); Coenzyme A; Cytidine monophosphate; Cytidine triphosphate; Dihydroxyacetone phosphate; Glycerol 3-phosphate; Hydrogen Ion; Isodocosanoyl-CoA; Isododecanoyl-CoA; LPA(i-12:0/0:0); NAD; NADH; PA(i-12:0/i-22:0); PG(i-12:0/i-22:0); PGP(i-12:0/i-22:0); Phosphate; Pyrophosphate; Water

Description:
Cardiolipin (CL) is an important component of the inner mitochondrial membrane where it constitutes about 20% of the total lipid composition. It is essential for the optimal function of numerous enzymes that are involved in mitochondrial energy metabolism. (Wikipedia) Cardiolipin biosynthesis occurs mainly in the mitochondria, but there also exists an alternative synthesis route for CDP-diacylglycerol that takes place in the endoplasmic reticulum. This second route may supplement this pathway. All membrane-localized enzymes are coloured dark green in the image. First, dihydroxyacetone phosphate (or glycerone phosphate) from glycolysis is used by the cytosolic enzyme glycerol-3-phosphate dehydrogenase [NAD(+)] to synthesize sn-glycerol 3-phosphate. Second, the mitochondrial outer membrane enzyme glycerol-3-phosphate acyltransferase esterifies an acyl-group to the sn-1 position of sn-glycerol 3-phosphate to form 1-acyl-sn-glycerol 3-phosphate (lysophosphatidic acid or LPA). Third, the enzyme 1-acyl-sn-glycerol-3-phosphate acyltransferase converts LPA into phosphatidic acid (PA or 1,2-diacyl-sn-glycerol 3-phosphate) by esterifying an acyl-group to the sn-2 position of the glycerol backbone. PA is then transferred to the inner mitochondrial membrane to continue cardiolipin synthesis. Fourth, magnesium-dependent phosphatidate cytidylyltransferase catalyzes the conversion of PA into CDP-diacylglycerol. Fifth, CDP-diacylglycerol--glycerol-3-phosphate 3-phosphatidyltransferase synthesizes phosphatidylglycerophosphate (PGP). Sixth, phosphatidylglycerophosphatase and protein-tyrosine phosphatase dephosphorylates PGP to form phosphatidylglycerol (PG). Last, cardiolipin synthase catalyzes the synthesis of cardiolipin by transferring a phosphatidyl group from a second CDP-diacylglycerol to PG. It requires a divalent metal cation cofactor. Newly synthesized cardiolipins undergo remodeling, a process carried out by the enzyme tafazzin. A mutated tafazzin gene disrupts this post-synthetic remodeling and causes Barth syndrome (BTHS), an X-linked human disease (PMID: 16973164). BTHS patients seem to lack acyl specificity and consequently, many potential cardiolipin species can exist (PMID: 16226238).

References:
PMID 16678169, PMID 21173190, PMID 22409430, PMID 18238778, PMID 16460752, PMID 24549054, PMID 7772607, PMID 14702039, PMID 17974005